AGORA2 Acinetobacter baumannii AB 1595 8: Nucleotide salvage pathway
Organism: Acinetobacter baumannii AB 1595 8
3 reactions and 2 genes.

reaction | equation | compartment | EC | gene rule | PMID
Guanine Phosphoribosyltransferase | Guanine + 5-Phospho-alpha-D-ribose 1-diphosphate => GMP + Diphosphate | cytosol | 2.4.2.22, 2.4.2.7, 2.4.2.8 | B744_RS0109795 | -
Hypoxanthine Phosphoribosyltransferase (Hypoxanthine) | Hypoxanthine + 5-Phospho-alpha-D-ribose 1-diphosphate => IMP + Diphosphate | cytosol | 2.4.2.8 | B744_RS0109795 | -
uracil phosphoribosyltransferase | 5-Phospho-alpha-D-ribose 1-diphosphate + uracil => Diphosphate + UMP | cytosol | 2.4.2.9 | B744_RS0112255 and unknown gene | -